One subsystem of Campylobacter jejuni subsp. jejuni 84-25 SEED model (ModelSEED/ProjectNotebooks), a genome-scale metabolic model of Campylobacter jejuni subsp. jejuni: 5 reactions and 5 genes.

1. D-Glyceraldehyde-3-phosphate:NAD+ oxidoreductase(phosphorylating), EC 1.2.1.12
   NAD + Phosphate + Glyceraldehyde3-phosphate <-> NADH + 1,3-Bisphospho-D-glycerate  (cytosol)
   Genes: peg.941

2. ATP:3-phospho-D-glycerate 1-phosphotransferase, EC 2.7.2.3
   ATP + H+ + 3-Phosphoglycerate <-> ADP + 1,3-Bisphospho-D-glycerate  (cytosol)
   Genes: peg.942

3. 2-Phospho-D-glycerate 2,3-phosphomutase, EC 5.4.2.1
   2-Phospho-D-glycerate <-> 3-Phosphoglycerate  (cytosol)
   Genes: peg.1745

4. 2-Phospho-D-glycerate hydro-lyase, EC 4.2.1.11
   2-Phospho-D-glycerate <-> H2O + Phosphoenolpyruvate  (cytosol)
   Genes: peg.636

5. D-Fructose-1,6-bisphosphate 1-phosphohydrolase, EC 3.1.3.11
   H2O + D-fructose-1,6-bisphosphate -> Phosphate + H+ + D-fructose-6-phosphate  (cytosol)
   Genes: peg.510

Subsystem: Glycolysis and Gluconeogenesis